One subsystem of Model Exported from COBRA Toolbox (ashi198/GSMM_internship), a genome-scale metabolic model of an organism or community that the file does not name: 7 reactions and 10 genes.

- Parapyruvate <=> 2 Pyruvate in the unknownCompartment1. 4-hydroxy-4-methyl-2-oxoglutarate pyruvate-lyase (pyruvate-forming), encoded by WP_102296268.1. Included by getKEGGModelForOrganism (using HMMs)
- CO2 + (S)-2-Acetolactate <=> 2 Pyruvate in the unknownCompartment1. pyruvate:pyruvate acetaldehydetransferase (decarboxylating);, encoded by WP_065105564.1 or WP_102281292.1 or WP_008219984.1. Included by getKEGGModelForOrganism (using HMMs)
- H2O + Pyruvate + Acetyl-CoA <=> CoA + (R)-2-Methylmalate in the unknownCompartment1. rxn05109, encoded by WP_102298543.1. Included by getKEGGModelForOrganism (using HMMs)
- (R)-2-Methylmalate <=> H2O + 2-Methylmaleate in the unknownCompartment1. (R)-2-Methylmalate hydro-lyase (2-methylmaleate-forming), encoded by WP_102298538.1 or WP_017105408.1. Included by getKEGGModelForOrganism (using HMMs)
- H2O + 2-Methylmaleate <=> D-erythro-3-Methylmalate in the unknownCompartment1. 2-methylmaleate hydratase;, encoded by WP_102298538.1 or WP_017105408.1. Included by getKEGGModelForOrganism (using HMMs)
- NADH + CO2 + H+ + 2-Oxobutanoate <=> NAD+ + D-erythro-3-Methylmalate in the unknownCompartment1. (2R,3S)-3-methylmalate:NAD+ oxidoreductase, encoded by WP_102298541.1. Included by getKEGGModelForOrganism (using HMMs)
- ATP + CoA + Itaconate <=> ADP + Orthophosphate + Itaconyl-CoA in the unknownCompartment1. Itaconate:CoA ligase (ADP-forming), encoded by WP_004734209.1 or WP_004734210.1. Included by getKEGGModelForOrganism (using HMMs)

Genes: WP_102296268.1, WP_065105564.1, WP_102281292.1, WP_008219984.1, WP_102298541.1, WP_004734209.1, WP_004734210.1, WP_102298538.1, WP_017105408.1, WP_102298543.1

Subsystem: C5-Branched dibasic acid metabolism